One subsystem of Path2Models BMID000000141628, a genome-scale metabolic model of Corynebacterium diphtheriae (strain HC01): 2 reactions and 5 genes.
The model assigns no subsystems; reactions are grouped by the KEGG pathway of their KEGG reaction, so a group may be only a fragment of its pathway. Arrows are two-way because the pipeline did not curate directions.

- 2-oxoglutarate + L-tyrosine zwitterion ⇌ 3-(4-hydroxyphenyl)pyruvate + L-glutamate in the intracellular. L-tyrosine:2-oxoglutarate aminotransferase (EC 2.6.1.1, 2.6.1.5, 2.6.1.57, 2.6.1.9), encoded by CDHC01_0178 or CDHC01_1503 or CDHC01_1617. KEGG R00734.
- prephenate + NAD(+) ⇌ NADH(2-) + CO(2) + 3-(4-hydroxyphenyl)pyruvate in the intracellular. Prephenate:NAD+ oxidoreductase(decarboxylating) (EC 1.3.1.12, 1.3.1.43, 1.3.1.52), encoded by CDHC01_0200 or MetaCyc_GHQ6_210_MONOMER. KEGG R01728.

Subsystem: Novobiocin biosynthesis